phenylethanol biosynthesis in an organism or community that the file does not name
Subsystem of filtered-Reactions.tbl (DriesClose/Validation-PaRMMoSaHN), a genome-scale metabolic model of an organism or community that the file does not name. It holds 18 reactions and 9 genes.

reaction | equation | compartment | EC | gene rule | PMID
L-phenylalanine carboxy-lyase (phenylethylamine-forming) | H+ + L-Phenylalanine => CO2 + Phenethylamine | cytosol | 4.1.1.28, 4.1.1.26, 4.1.1.27 | BPNJPA_01635 | -
Ethanol:NAD+ oxidoreductase | NAD + Ethanol <=> H+ + NADH + Acetaldehyde | cytosol | 1.1.1.1 | BPNJPA_00800 | -
Glycerol:NAD+ oxidoreductase | NAD + Glycerol <=> H+ + NADH + D-Glyceraldehyde | cytosol | 1.1.1.1 | BPNJPA_00280 or BPNJPA_00800 or BPNJPA_09320 or BPNJPA_12300 | -
Retinol:NAD+ oxidoreductase | NAD + Retinol <=> H+ + NADH + Retinal | cytosol | 1.1.1.1 | BPNJPA_00800 | -
Propane-1,3-diol:NAD+ 1-oxidoreductase | H+ + NADH + Propanal <=> NAD + Optal | cytosol | 1.1.1.1 | BPNJPA_00800 or BPNJPA_01710 or BPNJPA_01715 or BPNJPA_07535 or BPNJPA_14555 | -
Phenylethylalcohol:NAD+ oxidoreductase | NAD + 2-phenylethanol <=> H+ + NADH + alpha-Tolualdehyde | cytosol | 1.1.1.1 | BPNJPA_00800 | -
4-Hydroxyphenylethanol:NAD+ oxidoreductase | NAD + Tyrosol <=> H+ + NADH + 4-Hydroxyphenylacetaldehyde | cytosol | 1.1.1.1 | BPNJPA_00800 | -
rxn03282 | NAD + 5beta-Cholestane-3alpha,7alpha,26-triol <=> H+ + NADH + 3alpha,7alpha-Dihydroxy-5beta-cholestan-26-al | cytosol | 1.1.1.1 | BPNJPA_00800 | -
3,4-Dihydroxyphenylethyleneglycol:NAD+ oxidoreductase | NAD + 3,4-Dihydroxyphenylethyleneglycol <=> H+ + NADH + 3,4-Dihydroxymandelaldehyde | cytosol | 1.1.1.1 | BPNJPA_00800 | -
3-Methylbutanol:NAD(P) oxidoreductase | NAD + Isoamyl alcohol <=> H+ + NADH + 3-Methylbutanal | cytosol | 1.1.1.1 | BPNJPA_00800 | -
1-hydroxymethylnaphthalene:NAD+ oxidoreductase | NAD + 1-Naphthalenemethanol <=> H+ + NADH + 1-Naphthaldehyde | cytosol | 1.1.1.1 | BPNJPA_00800 | -
(2-naphthyl)methanol:NAD+ oxidoreductase | NAD + (2-Naphthyl)methanol <=> H+ + NADH + 2-Naphthaldehyde | cytosol | 1.1.1.1 | BPNJPA_00800 | -
Trichloroethanol:NAD+ oxidoreductase | H+ + NADH + Chloral hydrate => H2O + NAD + Trichloroethanol | cytosol | 1.1.1.1 | BPNJPA_00800 | -
alcophosphamide:NAD+ oxidoreductase | H+ + NADH + Aldophosphamide <=> NAD + Alcophosphamide | cytosol | 1.1.1.1 | BPNJPA_00800 | -
2-phenyl-1,3-propanediol monocarbamate:NAD+ oxidoreductase | NAD + 2-Phenyl-1,3-propanediol monocarbamate <=> H+ + NADH + 3-Carbamoyl-2-phenylpropionaldehyde | cytosol | 1.1.1.1 | BPNJPA_00800 | -
4-hydroxy-5-phenyltetrahydro-1,3-oxazin-2-one:NAD+ oxidoreductase | NAD + 4-Hydroxy-5-phenyltetrahydro-1,3-oxazin-2-one <=> H+ + NADH + 5-Phenyl-1,3-oxazinane-2,4-dione | cytosol | 1.1.1.1 | BPNJPA_00800 | -
trans-3-Chloro-2-propene-1-ol:NAD+ oxidoreductase | NAD + trans-3-Chloro-2-propene-1-ol <=> H+ + NADH + 3-Chloroallyl aldehyde | cytosol | 1.1.1.1 | BPNJPA_00800 | -
cis-3-Chloro-2-propene-1-ol:NAD+ oxidoreductase | NAD + cis-3-Chloro-2-propene-1-ol <=> H+ + NADH + cis-3-Chloroallyl aldehyde | cytosol | 1.1.1.1 | BPNJPA_00800 | -

Genes: BPNJPA_01635, BPNJPA_00800, BPNJPA_00280, BPNJPA_09320, BPNJPA_12300, BPNJPA_01710, BPNJPA_01715, BPNJPA_07535, BPNJPA_14555